AGORA2 Escherichia coli P0299917 7: Pentose phosphate pathway
Organism: Escherichia coli P0299917 7
28 reactions and 26 genes.

1. 5-dehydro-D-gluconate reductase (5DGLCNR), EC 1.1.1.69
   5-Dehydro-D-gluconate + H+ + NADPH ⇌ D-gluconate + NADP+  (cytosol)
   Genes: ECP02999177_RS23725

2. gluconokinase (GNK), EC 2.7.1.12
   ATP + D-gluconate → 6-Phospho-D-gluconate + ADP + H+  (cytosol)
   Genes: ECP02999177_RS19010 or ECP02999177_RS23735

3. 6-phosphogluconate dehydratase (EDD), EC 4.2.1.12
   6-Phospho-D-gluconate → 2-Dehydro-3-deoxy-D-gluconate 6-phosphate + H2O  (cytosol)
   Genes: 1116053.3.2126_2.peg

4. 2-dehydro-3-deoxy-phosphogluconate aldolase (EDA), EC 4.1.2.14
   2-Dehydro-3-deoxy-D-gluconate 6-phosphate → Glyceraldehyde 3-phosphate + Pyruvate  (cytosol)

5. 2-Deoxy-D-ribose-5-phosphate acetaldehyde-lyase (DRPAr), EC 4.1.2.4
   2-deoxy-D-ribose 5-phosphate(2-) ⇌ Acetaldehyde + Glyceraldehyde 3-phosphate  (cytosol)
   Genes: ECP02999177_RS24755

6. Transaldolase (TALA), EC 2.2.1.2
   Glyceraldehyde 3-phosphate + Sedoheptulose 7-phosphate ⇌ D-Erythrose 4-phosphate + D-Fructose 6-phosphate  (cytosol)
   Genes: 1116053.3.2717_41.peg or 1116053.3.4_41.peg

7. Sedoheptulose 1,7-bisphosphate D-glyceraldehyde-3-phosphate-lyase (FBA3), EC 4.1.2.13
   Sedoheptulose 1,7-bisphosphate ⇌ Dihydroxyacetone phosphate + D-Erythrose 4-phosphate  (cytosol)
   Genes: ECP02999177_RS16295 or ECP02999177_RS12090

8. Transketolase (TKT2), EC 2.2.1.1
   D-Erythrose 4-phosphate + D-xylulose 5-phosphate(2-) ⇌ D-Fructose 6-phosphate + Glyceraldehyde 3-phosphate  (cytosol)
   Genes: 1116053.3.2718_42.peg or 1116053.3.3231_42.peg

9. Transketolase (TKT1), EC 2.2.1.1
   alpha-D-Ribose 5-phosphate + D-xylulose 5-phosphate(2-) ⇌ Glyceraldehyde 3-phosphate + Sedoheptulose 7-phosphate  (cytosol)
   Genes: 1116053.3.2718_42.peg or 1116053.3.3231_42.peg

10. ATPSedoheptulose 7-phosphate 1-phosphotransferase (PFK_3), EC 2.7.1.11
   ATP + Sedoheptulose 7-phosphate → ADP + H+ + Sedoheptulose 1,7-bisphosphate  (cytosol)
   Genes: ECP02999177_RS21825

11. Phosphogluconate Dehydrogenase (GND), EC 1.1.1.351, 1.1.1.44
   6-Phospho-D-gluconate + NADP+ → CO2 + NADPH + D-ribulose 5-phosphate(2-)  (cytosol)
   Genes: 1116053.3.2321_18.peg

12. Ribulose 5-Phosphate 3-Epimerase (RPE), EC 5.1.3.1
   D-ribulose 5-phosphate(2-) ⇌ D-xylulose 5-phosphate(2-)  (cytosol)
   Genes: ECP02999177_RS18735

13. Ribose-5-Phosphate Isomerase (RPI), EC 5.3.1.6
   alpha-D-Ribose 5-phosphate ⇌ D-ribulose 5-phosphate(2-)  (cytosol)
   Genes: 1116053.3.4497_40.peg

14. Deoxyribokinase (DRBK), EC 2.7.1.15
   ATP + 2-deoxy-D-ribose → 2-deoxy-D-ribose 5-phosphate(2-) + ADP + H+  (cytosol)
   Genes: ECP02999177_RS20925 or ECP02999177_RS17015 or ECP02999177_RS24025

15. 2-Deoxy-D-Ribose 1-Phosphate 1, 5-Phosphomutase Ec:5.4.2.7 (r0570)
   2-Deoxy-D-ribose 1-phosphate ⇌ 2-deoxy-D-ribose 5-phosphate(2-)  (cytosol)
   Genes: ECP02999177_RS24765

16. glucose 6-phosphate dehydrogenase (G6PDH2)
   D-Glucose 6-phosphate + NADP+ → 6-phospho-D-glucono-1,5-lactone + H+ + NADPH  (cytosol)
   Genes: ECP02999177_RS10795

17. 6-Phosphogluconolactonase (PGL), EC 3.1.1.31
   6-phospho-D-glucono-1,5-lactone + H2O → 6-Phospho-D-gluconate + H+  (cytosol)
   Genes: 1116053.3.820_32.peg

18. Glucose dehydrogenase (ubiquinone-8 as acceptor), periplasmatic (GLCDepp)
   D-glucose [periplasm] + H2O [periplasm] + Ubiquinone-8 [cytosol] → D-gluconate [periplasm] + H+ [periplasm] + Ubiquinol-8 [cytosol]

19. beta-D-Glucose:quinone 1-oxoreductase (menaquinone) (GNOXmq)
   beta D-glucose + Menaquinone 8 ⇌ Gluconolactone + Menaquinol 8  (cytosol)
   Genes: 1116053.3.122_17.peg

20. beta-D-Glucose:quinone 1-oxoreductase (ubiquinone), irreversible (GNOXuqi)
   beta D-glucose + Ubiquinone-8 → Gluconolactone + Ubiquinol-8  (cytosol)
   Genes: 1116053.3.122_17.peg

21. L-idonate 5-dehydrogenase (IDOND), EC 1.1.1.264
   5-Dehydro-D-gluconate + H+ + NADH ⇌ L-Idonate + NAD+  (cytosol)
   Genes: ECP02999177_RS23730

22. L-indonate 5-dehydrogenase (NADP) (IDOND2), EC 1.1.1.264
   5-Dehydro-D-gluconate + H+ + NADPH → L-Idonate + NADP+  (cytosol)
   Genes: ECP02999177_RS23730

23. Phosphopentomutase (PPM), EC 5.4.2.-, 5.4.2.2, 5.4.2.7
   alpha-D-Ribose 1-phosphate ⇌ alpha-D-Ribose 5-phosphate  (cytosol)
   Genes: ECP02999177_RS24765

24. Phosphoribosylpyrophosphate Synthetase (PRPPS), EC 2.7.6.1
   ATP + alpha-D-Ribose 5-phosphate ⇌ AMP + H+ + 5-Phospho-alpha-D-ribose 1-diphosphate  (cytosol)
   Genes: ECP02999177_RS07070

25. Ribokinase (RBK), EC 2.7.1.15
   ATP + D-ribose → ADP + H+ + alpha-D-Ribose 5-phosphate  (cytosol)
   Genes: ECP02999177_RS24025 or ECP02999177_RS20925 or ECP02999177_RS17015

26. D-Ribulokinase (RBK_D), EC 2.7.1.47
   ATP + D-ribulose → ADP + H+ + D-ribulose 5-phosphate(2-)  (cytosol)
   Genes: ECP02999177_RS00295

27. L-ribulokinase (L-ribulose) (RBK_L1), EC 2.7.1.16
   ATP + L-Ribulose → ADP + H+ + L-Ribulose 5-phosphate  (cytosol)
   Genes: ECP02999177_RS00295

28. Xylulokinase (XYLK), EC 2.7.1.17
   ATP + D-xylulose → ADP + H+ + D-xylulose 5-phosphate(2-)  (cytosol)
   Genes: ECP02999177_RS19865

Genes: ECP02999177_RS23725, ECP02999177_RS20925, ECP02999177_RS17015, ECP02999177_RS24025, ECP02999177_RS24755, 1116053.3.2126_2.peg, ECP02999177_RS16295, ECP02999177_RS12090, ECP02999177_RS10795, 1116053.3.2321_18.peg, ECP02999177_RS19010, ECP02999177_RS23735, 1116053.3.122_17.peg, ECP02999177_RS23730, ECP02999177_RS21825, 1116053.3.820_32.peg, ECP02999177_RS24765, ECP02999177_RS07070, ECP02999177_RS00295, ECP02999177_RS18735, 1116053.3.4497_40.peg, 1116053.3.2717_41.peg, 1116053.3.4_41.peg, 1116053.3.2718_42.peg, 1116053.3.3231_42.peg, ECP02999177_RS19865